Polyketide sugar unit biosynthesis - Mesorhizobium sp. ANAO-SY3R2
KEGG pathway mess00523
Organism: Mesorhizobium sp. ANAO-SY3R2 (Prokaryotes > Bacteria > Alphaproteobacteria > Mesorhizobium)
Projected from a reference pathway through KEGG orthologs, so not all of it need apply to this organism.
Class: Metabolism > Metabolism of terpenoids and polyketides

[dTDP-L-Rha biosynthesis, Glc-1P => dTDP-L-Rha (module M00793, complete in this genome)]
Step 1: D-Glucose 1-phosphate => dTDP-glucose. dTTP + D-Glucose 1-phosphate <=> Diphosphate + dTDP-glucose (R02328, EC 2.7.7.24). Catalysed by glucose-1-phosphate thymidylyltransferase: rfbA (ABSY17_01660), rfbA (ABSY17_25430).
Step 2: dTDP-glucose => dTDP-4-oxo-6-deoxy-D-glucose. dTDP-glucose <=> dTDP-4-oxo-6-deoxy-D-glucose + H2O (R06513, EC 4.2.1.46). Catalysed by dTDP-glucose 4,6-dehydratase: rfbB (ABSY17_01670), rfbB (ABSY17_25440).
Step 3: dTDP-4-oxo-6-deoxy-D-glucose <=> dTDP-4-dehydro-beta-L-rhamnose (R06514, EC 5.1.3.13). Catalysed by dTDP-4-dehydrorhamnose 3,5-epimerase: rfbC (ABSY17_01665), rfbC (ABSY17_25435).
Step 4: dTDP-4-dehydro-beta-L-rhamnose => dTDP-L-rhamnose. dTDP-L-rhamnose + NADP+ <=> dTDP-4-dehydro-beta-L-rhamnose + NADPH + H+ (R02777, EC 1.1.1.133). Catalysed by dTDP-4-dehydrorhamnose reductase: rfbD (ABSY17_01675), rfbD (ABSY17_25445).

[Further reactions]
- dTDP-6-deoxy-beta-L-talose <=> dTDP-L-rhamnose (R10279, EC 5.1.3.25). Catalysed by dTDP-L-rhamnose 4-epimerase: ABSY17_16600.

[Modules complete in this genome]
- dTDP-L-Rha biosynthesis, Glc-1P => dTDP-L-Rha (M00793)
